Biosynthesis of nucleotide sugars - Borrelia parkeri
KEGG pathway bpak01250
Organism: Borrelia parkeri (Prokaryotes > Bacteria > Spirochaetota > Borrelia)
Derived from the reference map by orthology, which does not show that the pathway is active here.
Class: Pathway map

[UDP-Glc biosynthesis, Glc => UDP-Glc (module M00549, partly present)]
1) alpha-D-Glucose => alpha-D-Glucose 6-phosphate. Reaction R01786 or R02189. No gene is listed for this step.
2) alpha-D-Glucose 6-phosphate => D-Glucose 1-phosphate. D-Glucose 1-phosphate <=> alpha-D-Glucose 6-phosphate (R00959, EC 5.4.2.2). Catalysed by phosphoglucomutase: X966_00020.
3) D-Glucose 1-phosphate => UDP-glucose. UTP + D-Glucose 1-phosphate <=> Diphosphate + UDP-glucose (R00289, EC 2.7.7.9). Catalysed by UTP--glucose-1-phosphate uridylyltransferase: X966_00015, X966_01010.

[GDP-Man biosynthesis, Fru-6P => GDP-Man (module M01000, partly present)]
1) D-Fructose 6-phosphate <=> D-Mannose 6-phosphate. D-Mannose 6-phosphate <=> D-Fructose 6-phosphate (R00772, EC 5.3.1.8). Catalysed by mannose-6-phosphate isomerase: X966_02015.
2) D-Mannose 6-phosphate <=> D-Mannose 1-phosphate (R01818, EC 5.4.2.8). Catalysed by phosphomannomutase: X966_04300.
3) D-Mannose 1-phosphate => GDP-mannose. Reaction R00885. No gene is listed for this step.

[Further reactions]
- UDP-N-acetyl-alpha-D-glucosamine => UDP-N-acetyl-3-(1-carboxyvinyl)-D-glucosamine. Phosphoenolpyruvate + UDP-N-acetyl-alpha-D-glucosamine <=> UDP-N-acetyl-3-(1-carboxyvinyl)-D-glucosamine + Orthophosphate (R00660, EC 2.5.1.7). Catalysed by UDP-N-acetylglucosamine 1-carboxyvinyltransferase: X966_02390.
- UDP-N-acetyl-3-(1-carboxyvinyl)-D-glucosamine => UDP-N-acetylmuramate. UDP-N-acetylmuramate + NAD+ <=> UDP-N-acetyl-3-(1-carboxyvinyl)-D-glucosamine + NADH + H+ (R03191, EC 1.3.1.98). Catalysed by UDP-N-acetylmuramate dehydrogenase: X966_03020.
- UDP-N-acetyl-3-(1-carboxyvinyl)-D-glucosamine => UDP-N-acetylmuramate. UDP-N-acetylmuramate + NADP+ <=> UDP-N-acetyl-3-(1-carboxyvinyl)-D-glucosamine + NADPH + H+ (R03192, EC 1.3.1.98). Catalysed by UDP-N-acetylmuramate dehydrogenase: X966_03020.
- UDP-glucuronate <=> UDP-D-galacturonate (R01385, EC 5.1.3.6). Catalysed by UDP-glucuronate 4-epimerase: X966_02220.
- alpha-D-Glucose 6-phosphate <=> D-Fructose 6-phosphate (R13199, EC 5.3.1.9). Catalysed by glucose-6-phosphate isomerase: pgi (X966_03725).
